Synthesis and degradation of ketone bodies in Alcaligenes faecalis
Subsystem of KBase model GCF_000967305.2, a genome-scale metabolic model of Alcaligenes faecalis. It holds 3 reactions and 5 genes.
The model file names no subsystems; reactions are grouped by the subsystem or pathway that their identifiers have in BiGG, VMH, KEGG or MetaCyc, so a group may be only a fragment of its pathway.

1. (R)-3-Hydroxybutanoate:NAD+ oxidoreductase (rxn00992_c0), EC 1.1.1.30
   NAD + (R)-3-Hydroxybutanoate <=> NADH + H+ + Acetoacetate  (cytosol)
   Genes: UZ73_RS03715

2. succinyl-CoA:acetoacetate CoA-transferase (rxn00290_c0), EC 2.8.3.5
   Succinyl-CoA + Acetoacetate <=> Succinate + Acetoacetyl-CoA  (cytosol)
   Genes: UZ73_RS03175 or UZ73_RS03180

3. (S)-3-hydroxy-3-methylglutaryl-CoA acetoacetate-lyase (acetyl-CoA-forming) (rxn00991_c0), EC 4.1.3.4
   HMG-CoA <=> Acetyl-CoA + Acetoacetate  (cytosol)
   Genes: UZ73_RS09890 and UZ73_RS09510

Genes: UZ73_RS03175, UZ73_RS03180, UZ73_RS03715, UZ73_RS09890, UZ73_RS09510